Methionine Metabolism in Pantoea dispersa
Subsystem of Pantoea.dispersa_B_model (LanCong07/maize), a genome-scale metabolic model of Pantoea dispersa. It holds 3 reactions and 1 gene.
The model file names no subsystems; reactions are grouped by the subsystem or pathway that their identifiers have in BiGG, VMH, KEGG or MetaCyc, so a group may be only a fragment of its pathway.

reaction | equation | compartment | EC | gene rule | PMID
METS: Methionine synthase | 5-Methyltetrahydrofolate + L-Homocysteine → H+ + L-Methionine + 5,6,7,8-Tetrahydrofolate | cytosol | 2.1.1.13 | bin2_fa_22 | -
METAT: Methionine adenosyltransferase | ATP + H2O + L-Methionine → S-Adenosyl-L-methionine + Phosphate + Diphosphate | cytosol | 2.5.1.6 | - | -
MS_1 | L-Homocysteine + 5 Methyltetrahydropteroyltri L glutamate C25H36N8O12 ⇌ Tetrahydropteroyltri L glutamate C24H34N8O12 + L-Methionine | cytosol | - | - | -